Biosynthesis of ansamycins in Clostridium botulinum (strain 657 / Type Ba4)
Subsystem of Path2Models BMID000000140868, a genome-scale metabolic model of Clostridium botulinum (strain 657 / Type Ba4). It holds 1 reaction and 2 genes.
The model assigns no subsystems; reactions are grouped by the KEGG pathway of their KEGG reaction, so a group may be only a fragment of its pathway. Arrows are two-way because the pipeline did not curate directions.

reaction | equation | compartment | EC | gene rule | PMID
sedoheptulose-7-phosphate:D-glyceraldehyde-3-phosphate glycolaldehydetransferase | sedoheptulose 7-phosphate(2-) + 1-deoxy-1-imino-D-erythrose 4-phosphate <=> 3-amino-3-deoxy-D-fructose 6-phosphate + D-ribose 5-phosphate | intracellular | 2.2.1.-, 2.2.1.1 | CLJ_B3697 or CLJ_B3698 | -